Glycosylphosphatidylinositol (GPI)-anchor biosynthesis in Homo sapiens
Subsystem of Generic genome-scale metabolic model of Homo sapiens (QuantitativeBiology/ai-hackathon-humangem), a genome-scale metabolic model of Homo sapiens. It holds 31 reactions and 27 genes.

1. phosphatidylinositol N-acetylglucosaminyltransferase (PI pool) (MAR07185), EC 2.4.1.198
   PI pool + UDP-N-acetylglucosamine => H+ + N-acetyl-D-glucosaminylphosphatidylinositol + UDP  (endoplasmic reticulum)
   Genes: (PIGQ and PIGH and PIGC and PIGA) or PYURF or PIGP or PIGY
   KEGG R05916; MetaNetX MNXR109940

2. phosphatidylinositol glycan anchor biosynthesis class L (MAR07186), EC 3.5.1.89
   H2O + N-acetyl-D-glucosaminylphosphatidylinositol => 6-(alpha-D-glucosaminyl)-1-phosphatidyl-1D-myo-inositol + acetate  (endoplasmic reticulum)
   Genes: PIGL
   KEGG R05917; MetaNetX MNXR109941

3. phosphatidylinositol glycan anchor biosynthesis class W (MAR07187), EC 2.3.-.-
   6-(alpha-D-glucosaminyl)-1-phosphatidyl-1D-myo-inositol + palmitoyl-CoA => CoA + glucosaminyl-acylphosphatidylinositol  (endoplasmic reticulum)
   Genes: PIGW
   KEGG R05918; MetaNetX MNXR109942

4. dolichyl-phosphate-D-mannose to dolichyl-phosphate conversion (MAR08383), EC 2.4.1.-
   dolichyl-phosphate-D-mannose + glucosaminyl-acylphosphatidylinositol => dolichyl-phosphate + H+ + mgacpail heparan sulfate  (endoplasmic reticulum)
   Genes: PIGM and PIGX
   KEGG R05919; MetaNetX MNXR109943

5. phosphatidylinositol glycan anchor biosynthesis class V (MAR08384), EC 2.4.1.-
   dolichyl-phosphate-D-mannose + mgacpail heparan sulfate => dolichyl-phosphate + H+ + m2gacpail heparan sulfate  (endoplasmic reticulum)
   Genes: PIGV

6. phosphatidylinositol glycan anchor biosynthesis class B (MAR08385), EC 2.4.1.-
   dolichyl-phosphate-D-mannose + m2gacpail heparan sulfate => dolichyl-phosphate + H+ + m3gacpail heparan sulfate  (endoplasmic reticulum)
   Genes: PIGB
   KEGG R05922; MetaNetX MNXR109946

7. m3gacpail heparan sulfate to 1,2-diacylglycerol-LD-PE pool conversion (MAR08393)
   m3gacpail heparan sulfate + PE-LD pool => 1,2-diacylglycerol-LD-PE pool + em3gacpail heparan sulfate  (endoplasmic reticulum)
   Genes: PIGF or PIGO or PIGG
   KEGG R08107; MetaNetX MNXR100501, MNXR111686

8. em3gacpail heparan sulfate to 1,2-diacylglycerol-LD-PE pool conversion (MAR08395)
   em3gacpail heparan sulfate + PE-LD pool => 1,2-diacylglycerol-LD-PE pool + emem2gacpail heparan sulfate  (endoplasmic reticulum)
   Genes: PIGF or PIGG

9. phosphatidylinositol glycan anchor biosynthesis class N (MAR08399), EC 2.7.-.-
   emem2gacpail heparan sulfate + PE-LD pool => 1,2-diacylglycerol-LD-PE pool + gpi heparan sulfate  (endoplasmic reticulum)
   Genes: PIGN

10. glycophosphatidylinositol... to gpi_prot heparan sulfate conversion (MAR08404), EC 2.6.1.-
   glycophosphatidylinositol-(GPI)-anchored-protein-precursor + gpi heparan sulfate => gpi_prot heparan sulfate + gpi_sig  (endoplasmic reticulum)
   Genes: PIGS and PIGU and PIGT and PIGK and GPAA1
   MetaNetX MNXR100539

11. post-GPI attachment to proteins inositol deacylase (gpi_prot heparan sulfate) (MAR08405), EC 3.1.-.-
   gpi_prot heparan sulfate + H2O => dgpi_prot heparan sulfate + H+ + palmitate  (endoplasmic reticulum)
   Genes: PGAP1
   MetaNetX MNXR100419

12. phosphatidylinositol glycan anchor biosynthesis class N (MAR08397), EC 2.7.-.-
   em3gacpail heparan sulfate + PE-LD pool => 1,2-diacylglycerol-LD-PE pool + em2emgacpail heparan sulfate  (endoplasmic reticulum)
   Genes: PIGN

13. phosphatidylinositol glycan anchor biosynthesis class Z (MAR08390), EC 2.4.1.-
   dolichyl-phosphate-D-mannose + em2emgacpail heparan sulfate => dolichyl-phosphate + H+ + mem2emgacpail heparan sulfate  (endoplasmic reticulum)
   Genes: PIGZ Closed in the default model.

14. glycophosphatidylinositol-(GPI)-anchored-protein-precursor to gpi_sig conversion (MAR08407), EC 2.6.1.-
   glycophosphatidylinositol-(GPI)-anchored-protein-precursor + mem2emgacpail heparan sulfate => gpi_sig + mem2emgacpail_prot heparan sulfate  (endoplasmic reticulum)
   Genes: PIGS and PIGU and PIGT and PIGK and GPAA1
   MetaNetX MNXR101316

15. em2emgacpail heparan sulfate to 1,2-diacylglycerol-LD-PE pool conversion (MAR08398)
   em2emgacpail heparan sulfate + PE-LD pool => 1,2-diacylglycerol-LD-PE pool + gpi heparan sulfate  (endoplasmic reticulum)
   Genes: PIGF or PIGG
   MetaNetX MNXR100527

16. em2emgacpail heparan sulfate to em2emgacpail_prot heparan sulfate conversion (MAR08402), EC 2.6.1.-
   em2emgacpail heparan sulfate + glycophosphatidylinositol-(GPI)-anchored-protein-precursor => em2emgacpail_prot heparan sulfate + gpi_sig  (endoplasmic reticulum)
   Genes: PIGS and PIGU and PIGT and PIGK and GPAA1
   MetaNetX MNXR100534

17. post-GPI attachment to proteins inositol deacylase (MAR08403), EC 3.1.-.-
   em2emgacpail_prot heparan sulfate + H2O => dem2emgacpail_prot heparan sulfate + H+ + palmitate  (endoplasmic reticulum)
   Genes: PGAP1
   MetaNetX MNXR100417

18. phosphatidylinositol glycan anchor biosynthesis class N (m3gacpail heparan sulfate) (MAR08394), EC 2.7.-.-
   m3gacpail heparan sulfate + PE-LD pool => 1,2-diacylglycerol-LD-PE pool + m2emgacpail heparan sulfate  (endoplasmic reticulum)
   Genes: PIGN
   MetaNetX MNXR100503

19. phosphatidylinositol glycan anchor biosynthesis class Z (MAR08389), EC 2.4.1.-
   dolichyl-phosphate-D-mannose + m2emgacpail heparan sulfate => dolichyl-phosphate + H+ + m3emgacpail heparan sulfate  (endoplasmic reticulum)
   Genes: PIGZ Closed in the default model.

20. m3emgacpail heparan sulfate to 1,2-diacylglycerol-LD-PE pool conversion (MAR08401)
   m3emgacpail heparan sulfate + PE-LD pool => 1,2-diacylglycerol-LD-PE pool + mem2emgacpail heparan sulfate  (endoplasmic reticulum)
   Genes: PIGF or PIGO or PIGG
   MetaNetX MNXR101318

21. m2emgacpail heparan sulfate to 1,2-diacylglycerol-LD-PE pool conversion (MAR08396)
   m2emgacpail heparan sulfate + PE-LD pool => 1,2-diacylglycerol-LD-PE pool + em2emgacpail heparan sulfate  (endoplasmic reticulum)
   Genes: PIGF or PIGO or PIGG
   MetaNetX MNXR100518

22. glycophosphatidylinositol-(GPI)-anchored-protein-precursor to gpi_sig conversion (MAR08406), EC 2.6.1.-
   glycophosphatidylinositol-(GPI)-anchored-protein-precursor + m3gacpail heparan sulfate => gpi_sig + m3gacpail_prot heparan sulfate  (endoplasmic reticulum)
   Genes: PIGS and PIGU and PIGT and PIGK and GPAA1
   MetaNetX MNXR101312

23. phosphatidylinositol glycan anchor biosynthesis class N (m2gacpail heparan sulfate) (MAR08392), EC 2.7.-.-
   m2gacpail heparan sulfate + PE-LD pool => 1,2-diacylglycerol-LD-PE pool + memgacpail heparan sulfate  (endoplasmic reticulum)
   Genes: PIGN
   MetaNetX MNXR100496

24. phosphatidylinositol glycan anchor biosynthesis class B (MAR08388), EC 2.4.1.-
   dolichyl-phosphate-D-mannose + memgacpail heparan sulfate => dolichyl-phosphate + H+ + m2emgacpail heparan sulfate  (endoplasmic reticulum)
   Genes: PIGB

25. phosphatidylinositol glycan anchor biosynthesis class N (mgacpail heparan sulfate) (MAR08391), EC 2.7.-.-
   mgacpail heparan sulfate + PE-LD pool => 1,2-diacylglycerol-LD-PE pool + emgacpail heparan sulfate  (endoplasmic reticulum)
   Genes: PIGN
   MetaNetX MNXR100486

26. phosphatidylinositol glycan anchor biosynthesis class V (MAR08387), EC 2.4.1.-
   dolichyl-phosphate-D-mannose + emgacpail heparan sulfate => dolichyl-phosphate + H+ + memgacpail heparan sulfate  (endoplasmic reticulum)
   Genes: PIGV

27. glycoprotein-phosphatidylinositol phosphatidohydrolase (MAR07188), EC 3.1.4.50
   6-(alpha-D-glucosaminyl)-1-phosphatidyl-1D-myo-inositol + H2O => 6-(alpha-D-glucosaminyl)-1D-myo-inositol + 2 H+ + phosphatidate-LD-PI pool  (endoplasmic reticulum)
   Genes: GPLD1
   KEGG R06623; MetaNetX MNXR110401 Closed in the default model.

28. dolichyl-beta-D-mannosyl-phosphate:protein-serine O-D-mannosyltransferase (MAR08378), EC 2.4.1.109
   dolichyl-phosphate + H+ + O-D-mannosylprotein <=> [protein]-L-serine + dolichyl-phosphate-D-mannose  (cytosol)
   Genes: POMT2 or POMT1
   Rhea 17377; KEGG R04072

29. phosphatidylinositol N-acetylglucosaminyltransferase (PI pool) (MAR08379), EC 2.4.1.198
   PI pool + UDP-N-acetylglucosamine => H+ + N-acetyl-D-glucosaminylphosphatidylinositol + UDP  (cytosol)
   Genes: (PIGQ and PIGH and PIGC and PIGA) or PYURF or PIGP or PIGY
   KEGG R05916; MetaNetX MNXR188672

30. phosphatidylinositol glycan anchor biosynthesis class L (MAR08380), EC 3.5.1.89
   H2O + N-acetyl-D-glucosaminylphosphatidylinositol => 6-(alpha-D-glucosaminyl)-1-phosphatidyl-1D-myo-inositol + acetate  (cytosol)
   Genes: PIGL
   KEGG R05917

31. phosphatidylinositol glycan anchor biosynthesis class W (MAR08381), EC 2.3.-.-
   6-(alpha-D-glucosaminyl)-1-phosphatidyl-1D-myo-inositol + palmitoyl-CoA => CoA + glucosaminyl-acylphosphatidylinositol  (cytosol)
   Genes: PIGW
   KEGG R05918; MetaNetX MNXR100415

Genes: PIGQ, PIGH, PIGC, PIGA, PYURF, PIGP, PIGY, PIGL, PIGW, GPLD1, POMT2, POMT1, PIGM, PIGX, PIGV, PIGB, PIGZ, PIGN, PIGF, PIGO, PIGG, PIGS, PIGU, PIGT, PIGK, GPAA1, PGAP1